One subsystem of GintestinalisAssemblageAWB (maureencarey/paradigm), a genome-scale metabolic model of an organism or community that the file does not name: 4 reactions and 4 genes.
The model file names no subsystems; reactions are grouped by the subsystem or pathway that their identifiers have in BiGG, VMH, KEGG or MetaCyc, so a group may be only a fragment of its pathway.

1. Malic enzyme (NAD), EC 1.1.1.38, 1.1.1.39
   L-Malate + NAD+ => CO2 + NADH + Pyruvate  (cytoplasm)
   Genes: GL50803_14285-t26_1-p1

2. Phosphoenolpyruvate carboxykinase, EC 4.1.1.49
   ATP + Oxaloacetate => ADP + CO2 + Phosphoenolpyruvate  (cytoplasm)
   Genes: GL50803_10623-t26_1-p1

3. Inorganic triphosphatase, EC 3.6.1.25
   H2O + Inorganic triphosphate => H+ + Phosphate + Diphosphate  (cytoplasm)
   Genes: GL50803_8074-t26_1-p1

4. Inorganic diphosphatase, EC 3.6.1.1
   H2O + Diphosphate => H+ + 2 Phosphate  (cytoplasm)
   Genes: GL50803_8074-t26_1-p1 or GL50803_8163-t26_1-p1

Subsystem: Anaplerotic Reactions